A KEGG organism pathway
Organism: Variovorax paradoxus S110 (Prokaryotes > Bacteria > Betaproteobacteria > Variovorax)
Projected from a reference pathway through KEGG orthologs, so not all of it need apply to this organism.

Reaction sequence 1:
1. Pimeloyl-[acyl-carrier protein] => 8-Amino-7-oxononanoate. Pimeloyl-[acyl-carrier protein] + L-Alanine <=> 8-Amino-7-oxononanoate + Acyl-carrier protein + CO2 (R10124, EC 2.3.1.47). Catalysed by 8-amino-7-oxononanoate synthase: Vapar_2811.
2. New starting compound: Pimeloyl-CoA => 8-Amino-7-oxononanoate. Pimeloyl-CoA + L-Alanine <=> 8-Amino-7-oxononanoate + CoA + CO2 (R03210, EC 2.3.1.47). Catalysed by 8-amino-7-oxononanoate synthase: Vapar_2811.
3. 8-Amino-7-oxononanoate => 7,8-Diaminononanoate. S-Adenosyl-L-methionine + 8-Amino-7-oxononanoate <=> S-Adenosyl-4-methylthio-2-oxobutanoate + 7,8-Diaminononanoate (R03231, EC 2.6.1.62). Catalysed by adenosylmethionine---8-amino-7-oxononanoate aminotransferase: Vapar_2810.
4. 7,8-Diaminononanoate => Dethiobiotin. ATP + 7,8-Diaminononanoate + CO2 <=> ADP + Orthophosphate + Dethiobiotin (R03182, EC 6.3.3.3). Catalysed by dethiobiotin synthetase: Vapar_2812.
5. Dethiobiotin => Biotin. Dethiobiotin + Sulfur donor + 2 S-Adenosyl-L-methionine + 2 e- + 2 H+ <=> Biotin + 2 L-Methionine + 2 5'-Deoxyadenosine (R01078, EC 2.8.1.6). Catalysed by biotin synthase: Vapar_2132.

Reaction sequence 2 (genes listed for only part of it):
1. Malonyl-[acyl-carrier protein] => Malonyl-[acp] methyl ester. S-Adenosyl-L-methionine + Malonyl-[acyl-carrier protein] <=> S-Adenosyl-L-homocysteine + Malonyl-[acp] methyl ester (R09543, EC 2.1.1.197). Catalysed by malonyl-CoA O-methyltransferase: Vapar_4394.
2. Malonyl-[acp] methyl ester => 3-Ketoglutaryl-[acp] methyl ester. Malonyl-[acp] methyl ester + Malonyl-[acyl-carrier protein] <=> 3-Ketoglutaryl-[acp] methyl ester + CO2 + Acyl-carrier protein (R10115, EC 2.3.1.179, 2.3.1.41). Catalysed by 3-oxoacyl-[acyl-carrier-protein] synthase I: Vapar_0262, Vapar_3383, Vapar_0539; 3-oxoacyl-[acyl-carrier-protein] synthase II: Vapar_0033, Vapar_1393, Vapar_1846.
3. 3-Ketoglutaryl-[acp] methyl ester => 3-Hydroxyglutaryl-[acp] methyl ester. 3-Ketoglutaryl-[acp] methyl ester + NADPH + H+ <=> 3-Hydroxyglutaryl-[acp] methyl ester + NADP+ (R10116, EC 1.1.1.100). Catalysed by 3-oxoacyl-[acyl-carrier protein] reductase: Vapar_2678, Vapar_1720, Vapar_5771, Vapar_1256, Vapar_1391, Vapar_1509, Vapar_5033, Vapar_0624, Vapar_1499, Vapar_5678.
4. 3-Hydroxyglutaryl-[acp] methyl ester => Enoylglutaryl-[acp] methyl ester. 3-Hydroxyglutaryl-[acp] methyl ester <=> Enoylglutaryl-[acp] methyl ester + H2O (R10117, EC 4.2.1.59). Catalysed by 3-hydroxyacyl-[acyl-carrier-protein] dehydratase: Vapar_2610.
5. Enoylglutaryl-[acp] methyl ester => Glutaryl-[acp] methyl ester. Enoylglutaryl-[acp] methyl ester + NADPH + H+ <=> Glutaryl-[acp] methyl ester + NADP+ (R10118, EC 1.3.1.10). Catalysed by enoyl-[acyl-carrier protein] reductase I: Vapar_2740.
6. Glutaryl-[acp] methyl ester => 3-Ketopimeloyl-[acp] methyl ester. Glutaryl-[acp] methyl ester + Malonyl-[acyl-carrier protein] <=> 3-Ketopimeloyl-[acp] methyl ester + CO2 + Acyl-carrier protein (R10119, EC 2.3.1.179, 2.3.1.41). Catalysed by 3-oxoacyl-[acyl-carrier-protein] synthase I: Vapar_0262, Vapar_3383, Vapar_0539; 3-oxoacyl-[acyl-carrier-protein] synthase II: Vapar_0033, Vapar_1393, Vapar_1846.
7. 3-Ketopimeloyl-[acp] methyl ester => 3-Hydroxypimeloyl-[acp] methyl ester. 3-Ketopimeloyl-[acp] methyl ester + NADPH + H+ <=> 3-Hydroxypimeloyl-[acp] methyl ester + NADP+ (R10120, EC 1.1.1.100). Catalysed by 3-oxoacyl-[acyl-carrier protein] reductase: Vapar_2678, Vapar_1720, Vapar_5771, Vapar_1256, Vapar_1391, Vapar_1509, Vapar_5033, Vapar_0624, Vapar_1499, Vapar_5678.
8. 3-Hydroxypimeloyl-[acp] methyl ester => Enoylpimeloyl-[acp] methyl ester. 3-Hydroxypimeloyl-[acp] methyl ester <=> Enoylpimeloyl-[acp] methyl ester + H2O (R10121, EC 4.2.1.59). Catalysed by 3-hydroxyacyl-[acyl-carrier-protein] dehydratase: Vapar_2610.
9. Enoylpimeloyl-[acp] methyl ester => Pimeloyl-[acyl-carrier protein] methyl ester. Enoylpimeloyl-[acp] methyl ester + NADPH + H+ <=> Pimeloyl-[acyl-carrier protein] methyl ester + NADP+ (R10122, EC 1.3.1.10). Catalysed by enoyl-[acyl-carrier protein] reductase I: Vapar_2740.
10. Pimeloyl-[acyl-carrier protein] methyl ester => Pimeloyl-[acyl-carrier protein]. Reaction R09725. No gene is listed for this step.

Further reactions:
* 8-Amino-7-(carboxyamino)nonanoate => Dethiobiotin. 8-Amino-7-(carboxyamino)nonanoate + ATP <=> Dethiobiotin + ADP + Orthophosphate (R12934, EC 6.3.3.3). Catalysed by dethiobiotin synthetase: Vapar_2812.
* Biotin => Biotinyl-5'-AMP. ATP + Biotin <=> Diphosphate + Biotinyl-5'-AMP (R01074, EC 6.3.4.15). Catalysed by BirA family transcriptional regulator, biotin operon repressor / biotin---[acetyl-CoA-carboxylase] ligase: Vapar_5200.
* Biotinyl-5'-AMP => Holo-[carboxylase]. Biotinyl-5'-AMP + Apo-[carboxylase] <=> AMP + Holo-[carboxylase] (R05145, EC 6.3.4.15). Catalysed by BirA family transcriptional regulator, biotin operon repressor / biotin---[acetyl-CoA-carboxylase] ligase: Vapar_5200.

The pathway described above: Biotin metabolism - Variovorax paradoxus S110
KEGG pathway vap00780
Class: Metabolism > Metabolism of cofactors and vitamins

Modules complete in this genome:
* Biotin biosynthesis, pimeloyl-ACP/CoA => biotin (M00123)
